AGORA 1.03 Listeria monocytogenes J0161, FSL R2-499, a genome-scale metabolic model of Listeria monocytogenes J0161, FSL R2-499: subsystems with one or two reactions

Benzoate degradation
- 2-Hydroxymuconate ⇌ 4-Oxalocrotonate in the cytosol. 4-oxalocrotonate tautomerase, encoded by 393130.11.peg.2628.

beta-Alanine metabolism
- L-aspartate(1-) + H+ → beta-alanine + CO2 in the cytosol. Aspartate 1-Decarboxylase (EC 4.1.1.11, 4.1.1.15), encoded by 393130.11.peg.1948.

Biotin metabolism
- Biotinyl-5-AMP + Diphosphate → ATP + Biotin + H+ in the cytosol. biotin-[acetyl-CoA-carboxylase] ligase, irreversible, encoded by 393130.11.peg.1952.
- Holocarboxylase (biotin covalent bound to Lys residue of apoC) + ATP + Bicarbonate → ADP + Carboxybiotin-carboxyl-carrier protein + H+ + phosphate in the cytosol. biotin-carboxyl-carrier-protein:carbon-dioxide ligase (ADP-forming), encoded by 393130.11.peg.1400 and 393130.11.peg.1401 and 393130.11.peg.1952 and 393130.11.peg.1952.

Aminobenzoate degradation
- Benzamide + H2O → benzoate + Ammonium in the cytosol. Acylamide aminohydrolase, encoded by 393130.11.peg.300.

Oxidative phosphorylation
- 4 H+ [cytosol] + Menaquinol 8 [cytosol] + 0.5 O2 [cytosol] → H2O [cytosol] + 4 H+ [extracellular space] + Menaquinone 8 [cytosol]. Cytochrome oxidase, proton pump (Menaquinol), no gene assigned.
- H2O + Diphosphate → H+ + 2 phosphate in the cytosol. Inorganic Diphosphatase (EC 3.6.1.1), encoded by 393130.11.peg.1493.

Nucleotide sugar metabolism
- dTTP + D-Glucose 1-phosphate + H+ → dTDP-glucose(2-) + Diphosphate in the cytosol. Glucose-1-Phosphate Thymidylyltransferase (EC 2.7.7.24), encoded by 393130.11.peg.1137.
- dTDP-glucose(2-) → dTDP-4-dehydro-6-deoxy-alpha-D-glucose(2-) + H2O in the cytosol. DTDPglucose 4, 6-Dehydratase (EC 4.2.1.46), encoded by 393130.11.peg.1139.

Lipopolysaccharide biosynthesis
- phosphate + Sucrose ⇌ D-Fructose + D-Glucose 1-phosphate in the cytosol. Glucosyltransferase IV, reversible, encoded by 393130.11.peg.274.
- dTDP-4-dehydro-6-deoxy-L-mannose(2-) + H+ + NADPH ⇌ dTDP-L-rhamnose + NADP+ in the cytosol. dTDP-4-dehydrorhamnose reductase, reversible, encoded by 393130.11.peg.1140.

tRNA Charging
- L-Glutamyl-tRNA(Glu) + H+ + NADPH → L-Glutamate 1-semialdehyde + NADP+ + tRNA (Glu) in the cytosol. glutamyl-tRNA reductase (EC 1.2.1.70), encoded by 393130.11.peg.1604.
- ATP + L-glutamate(1-) + tRNA (Glu) → AMP + L-Glutamyl-tRNA(Glu) + Diphosphate in the cytosol. Glutamyl-tRNA synthetase (EC 6.1.1, 6.1.1.17, 6.1.1.24), encoded by 393130.11.peg.248.

Tetrahydrobiopterin metabolism
- GTP + H2O → 7,8-dihydroneopterin 3-triphosphate(4-) + Formate + H+ in the cytosol. GTP Cyclohydrolase I (EC 3.5.4.16), encoded by 393130.11.peg.1981.

Miscellaneous
- CO2 + H2O ⇌ H+ + Bicarbonate in the cytosol. Carboxylic Acid Dissociation, no gene assigned.

Biosynthesis of siderophore group nonribosomal peptides
- H2O + Isochorismate → 2,3-Dihydro-2,3-dihydroxybenzoate + pyruvate in the cytosol. isochorismatase (EC 3.3.2.1), encoded by 393130.11.peg.672.

Lipoate metabolism
- ATP + Lipoate ⇌ lipoyl-AMP(1-) + Diphosphate in the cytosol. RE1944 (EC 2.7.7.63, 6.3.1.20), encoded by 393130.11.peg.982 or 393130.11.peg.812.

Naphthalene degradation
- Naphthyl-2-methyl-succinic acid + Succinyl-CoA ⇌ Naphthyl-2-methyl-succinyl-CoA + Succinate in the cytosol. Acetyl-CoA:acetoacetyl-CoA transferase, alpha subunit (EC 2.8.3.8), encoded by 393130.11.peg.2226.

Plant polysaccharide degradation
- H2O + Sucrose → D-Fructose + D-glucose in the cytosol. sucrose hydrolyzing enzyme (EC 2.4.1.10, 2.4.1.4, 2.4.1.9), encoded by 393130.11.peg.193.

Others
- H2O + Peptide-L-methionine + Oxidized thioredoxin ⇌ Peptide-L-methionine (R)-S-oxide + Reduced thioredoxin in the cytosol. Peptide-methionine thioredoxin-disulfide S-oxidoreductase, encoded by 393130.11.peg.1906.

Sulfur metabolism
- H+ + NADPH + Oxidized thioredoxin ⇌ NADP+ + Reduced thioredoxin in the cytosol. Thioredoxin reductase (EC 1.8.1.9), encoded by 393130.11.peg.2450 or 393130.11.peg.2010 or 393130.11.peg.2541.